One subsystem of 221027.38 (emmamglass/ProbioticsAndWomensHealth), a genome-scale metabolic model of Treponema putidum: 6 reactions and 10 genes.
The model file names no subsystems; reactions are grouped by the subsystem or pathway that their identifiers have in BiGG, VMH, KEGG or MetaCyc, so a group may be only a fragment of its pathway.
Identifiers like cthd:CDO33_18285 are KEGG genes, often of other species, which seem to stand in for this genome's matching genes.

- L-2-Aminoadipate + 2-Oxoglutarate <-> 2-Oxoadipate + L-Glutamate in the cytosol. 2-Aminoadipic Aminotransferase (EC 2.6.1.39), encoded by cthd:CDO33_18285 or ctm:Cabther_A1999 or clb:Clo1100_2190.
- N-Succinyl-L-2,6-diaminopimelate + H2O <-> LL-2,6-Diaminopimelate + Succinate in the cytosol. N-Succinyl-LL-2,6-diaminoheptanedioate amidohydrolase (EC 3.5.1.18), encoded by tpk:JO40_06305 or thw:BMG03_18430.
- meso-2,6-Diaminopimelate + ATP + UDP-N-acetylmuramoyl-L-alanyl-D-glutamate -> UDP-N-acetylmuramoyl-L-alanyl-D-gamma-glutamyl-meso-2-6-diaminopimelate + ADP + Phosphate + H+ in the cytosol. Udp-N-Acetylmuramoyl-L-Alanyl-D-Glutamate:(L)-Meso-2,6-Diaminoheptanedioate Gamma-Ligase (Adp-Forming) (EC 6.3.2.13), encoded by tpk:JO40_08180.
- Ala-Ala + UDP-N-acetylmuramoyl-L-alanyl-D-gamma-glutamyl-meso-2-6-diaminopimelate + ATP <-> UDP-N-acetylmuramoyl-L-alanyl-D-glutamyl-6-carboxy-L-lysyl-D-alanyl- D-alanine + ADP + Phosphate + H+ in the cytosol. UDP-N-acetylmuramoyl-L-alanyl-D-glutamyl-meso-2,6-diaminopimeloyl-D-alanyl-D-alanine synthetase (EC 6.3.2.10, 6.3.2.15), encoded by tde:TDE1200 or hmo:HM1_1592 or net:Neut_0907 or halk:CUU95_12670.
- Homoisocitrate + NAD -> NADH + CO2 + 2-Oxoadipate in the cytosol. (1R,2S)-1-Hydroxybutane-1,2,4-Tricarboxylate:Nad+ Oxidoreductase (Decarboxylating) (EC 1.1.1.286, 1.1.1.87), no gene assigned.
- H2O + Acetyl-CoA + 2-Oxoglutarate -> Homocitrate + CoA + H+ in the cytosol. Acetyl-Coa:2-Oxoglutarate C-Acetyltransferase (Thioester-Hydrolysing, Carboxymethyl Forming) (EC 2.3.3.14, 4.1.3.21), no gene assigned.

Genes: tde:TDE1200, hmo:HM1_1592, net:Neut_0907, halk:CUU95_12670, cthd:CDO33_18285, ctm:Cabther_A1999, clb:Clo1100_2190, tpk:JO40_06305, thw:BMG03_18430, tpk:JO40_08180

Subsystem: Lysine biosynthesis